One subsystem of new_model_v2 (LewisLabUCSD/celegans_reconciliation), a genome-scale metabolic model of an organism or community that the file does not name: 20 reactions and 19 genes.

- H2O + NAD+ + Succinic semialdehyde <-> 2 H+ + NADH + Succinate in the cytosol. Succinate-semialdehyde dehydrogenase (EC 1.2.1.24), encoded by F45H10.1. proteins: F45H10.1
- H2O + L-Glutamine <-> H+ + L-Glutamate + ammonia in the mitochondrion. Glutaminase (EC 3.5.1.2), encoded by DH11.1. proteins: DH11.1
- NAD+ + H2O + L-Glutamate <-> NADH + 2 H+ + 2-Oxoglutarate + ammonia in the mitochondrion. glutamate dehydrogenase (EC 1.4.1.2), encoded by ZK829.4. proteins: ZK829.4
- 2-Oxoglutarate + L-Alanine <-> Pyruvate + L-Glutamate in the mitochondrion. Alanine aminotransferase (EC 2.6.1.2), encoded by C32F10.8. proteins: MONOMER909-4504
- H+ + L-Glutamate <-> CO2 + 4-Aminobutanoate in the mitochondrion. Glutamate decarboxylase (EC 4.1.1.15), encoded by Y37D8A.23. proteins: MONOMER909-2528
- Pyruvate + 4-Aminobutanoate <-> Succinic semialdehyde + L-Alanine in the mitochondrion. RXN_6902_m (EC 2.6.1.19), encoded by K04D7.3. proteins: K04D7.3
- NAD+ + H2O + Succinic semialdehyde <-> NADH + 2 H+ + Succinate in the mitochondrion. Succinate-semialdehyde dehydrogenase (EC 1.2.1.24), encoded by F45H10.1. proteins: F45H10.1
- 2-Oxoglutarate + 4-Aminobutanoate <-> Succinic semialdehyde + L-Glutamate in the mitochondrion. 4-aminobutyrate aminotransferase (EC 2.6.1.19), encoded by K04D7.3. proteins: K04D7.3
- H2O + NADP+ + L-Glutamate <-> 2 H+ + 2-Oxoglutarate + NADPH + ammonia in the mitochondrion. glutamate dehydrogenase (NADP+) (EC 1.4.1.4), encoded by ZK829.4. proteins: ZK829.4
- H2O + NAD+ + L-Glutamate <-> 2 H+ + NADH + 2-Oxoglutarate + ammonia in the cytosol. glutamate dehydrogenase (EC 1.4.1.2), encoded by ZK829.4. proteins: ZK829.4
- NAD+ + 2 L-Glutamate <-> H+ + NADH + 2-Oxoglutarate + L-Glutamine in the cytosol. glutamate synthase (NADH) (EC 1.4.1.14), encoded by W07E11.1. proteins: W07E11.1
- H+ + NADPH + 2-Oxoglutarate + L-Glutamine -> NADP+ + 2 L-Glutamate in the cytosol. glutamate synthase (NADPH) (EC 1.4.1.13), encoded by W07E11.1. proteins: W07E11.1
- ATP + L-Glutamate + ammonia -> ADP + H+ + Phosphate + L-Glutamine in the cytosol. Glutamate--ammonia ligase (EC 6.3.1.2), encoded by (Y105C5B.28) or (C45B2.5) or (F26D10.10) or (C28D4.3) or (K03H1.1) or (K03H1.1) or (K03H1.1). proteins: MONOMER909-1762, C45B2.5, F26D10.10, C28D4.3, K03H1.1
- ATP + H2O + L-Glutamine + L-Aspartate -> 2 H+ + AMP + Diphosphate + L-Glutamate + L-Asparagine in the cytosol. asparagine synthetase (glutamine-hydrolysing) (EC 6.3.5.4), encoded by (M02D8.4) or (F25G6.6). proteins: MONOMER909-479, F25G6.6
- H2O + L-Asparagine <-> H+ + L-Aspartate + ammonia in the cytosol. Asparaginase (EC 3.5.1.1), encoded by C27A7.5. proteins: MONOMER909-1255
- L-Aspartate -> D-Aspartate in the cytosol. aspartate racemase (EC 5.1.1.13), no gene assigned.
- H2O + D-Aspartate + O2 -> H+ + Oxaloacetate + Hydrogen peroxide + ammonia in the cytosol. D-aspartate oxidase (EC 1.4.3.1), encoded by (C47A10.5) or (F18E3.7). proteins: C47A10.5, MONOMER909-1480
- 2-Oxoglutarate + L-Alanine <-> Pyruvate + L-Glutamate in the cytosol. Alanine aminotransferase (EC 2.6.1.2), encoded by C32F10.8. proteins: MONOMER909-4504
- H2O + L-Glutamine <-> H+ + L-Glutamate + ammonia in the cytosol. Glutaminase (EC 3.5.1.2), encoded by (C09F9.3) or (DH11.1) or (F30F8.2). proteins: MONOMER909-3229, DH11.1, F30F8.2
- H2O + NADP+ + L-Glutamate <-> 2 H+ + NADPH + 2-Oxoglutarate + ammonia in the cytosol. glutamate dehydrogenase (NADP+) (EC 1.4.1.4), encoded by ZK829.4. proteins: ZK829.4

Subsystem: ala,asp,glu metabolism